# Nucleotide excision repair - Burkholderia sp. FERM BP-3421
KEGG pathway burf03420
Organism: Burkholderia sp. FERM BP-3421 (Prokaryotes > Bacteria > Betaproteobacteria > Burkholderia)
Genes are placed on KEGG's reference pathway by orthology. The organism may not use every step.
Only part of this genome's gene assignments is listed here.
Class: Genetic Information Processing > Replication and repair

Genes
ligA (Bsp3421_003868): DNA ligase (NAD+) [K01972; EC 6.5.1.2]
polA (Bsp3421_002876): DNA polymerase I [K02335; EC 2.7.7.7]
uvrB (Bsp3421_004823): excinuclease ABC subunit B [K03702]
uvrC (Bsp3421_003560): excinuclease ABC subunit C [K03703]
mfd (Bsp3421_003946): transcription-repair coupling factor (superfamily II helicase) [K03723; EC 5.6.2.4]
